A KEGG organism pathway
Organism: Trichoderma reesei QM6a (Eukaryotes > Fungi > Ascomycetes > Sordariomycetes)
Derived from the reference map by orthology, which does not show that the pathway is active here.

## Reaction sequence 1
Step 1: 5-Phospho-alpha-D-ribose 1-diphosphate <=> 1-(5-Phospho-D-ribosyl)-ATP. 1-(5-Phospho-D-ribosyl)-ATP + Diphosphate <=> ATP + 5-Phospho-alpha-D-ribose 1-diphosphate (R01071, EC 2.4.2.17). Catalysed by ATP phosphoribosyltransferase: TRIREDRAFT_80820.
Step 2: 1-(5-Phospho-D-ribosyl)-ATP => Phosphoribosyl-AMP. 1-(5-Phospho-D-ribosyl)-ATP + H2O <=> Phosphoribosyl-AMP + Diphosphate (R04035, EC 3.6.1.31). Catalysed by phosphoribosyl-ATP pyrophosphohydrolase / phosphoribosyl-AMP cyclohydrolase / histidinol dehydrogenase: TRIREDRAFT_4654.
Step 3: Phosphoribosyl-AMP => 5-(5-Phospho-D-ribosylaminoformimino)-1-(5-phosphoribosyl)-imidazole-4-carboxamide. Phosphoribosyl-AMP + H2O <=> 5-(5-Phospho-D-ribosylaminoformimino)-1-(5-phosphoribosyl)-imidazole-4-carboxamide (R04037, EC 3.5.4.19). Catalysed by phosphoribosyl-ATP pyrophosphohydrolase / phosphoribosyl-AMP cyclohydrolase / histidinol dehydrogenase: TRIREDRAFT_4654.
Step 4: 5-(5-Phospho-D-ribosylaminoformimino)-1-(5-phosphoribosyl)-imidazole-4-carboxamide <=> N-(5'-Phospho-D-1'-ribulosylformimino)-5-amino-1-(5''-phospho-D-ribosyl)-4-imidazolecarboxamide (R04640, EC 5.3.1.16). Catalysed by phosphoribosylformimino-5-aminoimidazole carboxamide ribotide isomerase: TRIREDRAFT_105011.
Step 5: N-(5'-Phospho-D-1'-ribulosylformimino)-5-amino-1-(5''-phospho-D-ribosyl)-4-imidazolecarboxamide => D-erythro-1-(Imidazol-4-yl)glycerol 3-phosphate. N-(5'-Phospho-D-1'-ribulosylformimino)-5-amino-1-(5''-phospho-D-ribosyl)-4-imidazolecarboxamide + L-Glutamine <=> D-erythro-1-(Imidazol-4-yl)glycerol 3-phosphate + 1-(5'-Phosphoribosyl)-5-amino-4-imidazolecarboxamide + L-Glutamate (R04558, EC 4.3.2.10). Catalysed by imidazole glycerol-phosphate synthase: TRIREDRAFT_81188.
Step 6: D-erythro-1-(Imidazol-4-yl)glycerol 3-phosphate => 3-(Imidazol-4-yl)-2-oxopropyl phosphate. D-erythro-1-(Imidazol-4-yl)glycerol 3-phosphate <=> 3-(Imidazol-4-yl)-2-oxopropyl phosphate + H2O (R03457, EC 4.2.1.19). Catalysed by imidazoleglycerol-phosphate dehydratase: TRIREDRAFT_121449.
Step 7: 3-(Imidazol-4-yl)-2-oxopropyl phosphate <=> L-Histidinol phosphate. L-Histidinol phosphate + 2-Oxoglutarate <=> 3-(Imidazol-4-yl)-2-oxopropyl phosphate + L-Glutamate (R03243, EC 2.6.1.9). Catalysed by histidinol-phosphate aminotransferase: TRIREDRAFT_74913.
Step 8: L-Histidinol phosphate => L-Histidinol. L-Histidinol phosphate + H2O <=> L-Histidinol + Orthophosphate (R03013, EC 3.1.3.15). Catalysed by histidinol-phosphatase (PHP family): TRIREDRAFT_65685.
Step 9: L-Histidinol => L-Histidinal. L-Histidinol + NAD+ <=> L-Histidinal + NADH + H+ (R03012, EC 1.1.1.23). Catalysed by phosphoribosyl-ATP pyrophosphohydrolase / phosphoribosyl-AMP cyclohydrolase / histidinol dehydrogenase: TRIREDRAFT_4654.
Step 10: L-Histidinal => L-Histidine. L-Histidinal + H2O + NAD+ <=> L-Histidine + NADH + H+ (R01163, EC 1.1.1.23). Catalysed by phosphoribosyl-ATP pyrophosphohydrolase / phosphoribosyl-AMP cyclohydrolase / histidinol dehydrogenase: TRIREDRAFT_4654.

## Reaction sequence 2
Step 1: L-Histidine => Hercynine. L-Histidine + 3 S-Adenosyl-L-methionine + H+ <=> Hercynine + 3 S-Adenosyl-L-homocysteine (R01169, EC 2.1.1.44). Catalysed by L-histidine Nalpha-methyltransferase / hercynylcysteine S-oxide synthase: TRIREDRAFT_81410.
Step 2: Hercynine => S-(Hercyn-2-yl)-L-cysteine S-oxide. Hercynine + L-Cysteine + Oxygen <=> S-(Hercyn-2-yl)-L-cysteine S-oxide + H2O (R11014, EC 1.21.3.10). Catalysed by L-histidine Nalpha-methyltransferase / hercynylcysteine S-oxide synthase: TRIREDRAFT_81410.
Step 3: S-(Hercyn-2-yl)-L-cysteine S-oxide => Ergothioneine. S-(Hercyn-2-yl)-L-cysteine S-oxide + Reduced acceptor <=> Ergothioneine + Pyruvate + Ammonia + Acceptor (R11023, EC 4.4.1.36). Catalysed by hercynylcysteine S-oxide lyase: TRIREDRAFT_59081, TRIREDRAFT_81522.

## Further reactions
Imidazole-4-acetaldehyde => Imidazole-4-acetate. Imidazole-4-acetaldehyde + NAD+ + H2O <=> Imidazole-4-acetate + NADH + H+ (R04065, EC 1.2.1.3). Catalysed by aldehyde dehydrogenase (NAD+): TRIREDRAFT_123274, TRIREDRAFT_60418, TRIREDRAFT_61910, TRIREDRAFT_65142, TRIREDRAFT_78683.
Carnosine => beta-Alanyl-N(pi)-methyl-L-histidine. S-Adenosyl-L-methionine + Carnosine <=> S-Adenosyl-L-homocysteine + beta-Alanyl-N(pi)-methyl-L-histidine (R02144, EC 2.1.1.22). Catalysed by carnosine N-methyltransferase: TRIREDRAFT_66222.

This pathway is Histidine metabolism - Trichoderma reesei QM6a.
KEGG pathway tre00340
Class: Metabolism > Amino acid metabolism

## Modules complete in this genome
Histidine biosynthesis, PRPP => histidine (M00026)
Ergothioneine biosynthesis, fungi, histidine => ergothioneine (M01061)
